NbombycisCQ1 (maureencarey/paradigm): Valine, leucine and isoleucine degradation
Organism: an organism or community that the file does not name
4 reactions and 3 genes.
The model file names no subsystems; reactions are grouped by the subsystem or pathway that their identifiers have in BiGG, VMH, KEGG or MetaCyc, so a group may be only a fragment of its pathway.

1. 2-Methylacetyl-CoA thiolase (MACCOAT), EC 2.3.1.16, 2.3.1.9
   2-Methyl-3-acetoacetyl-CoA + CoA -> Acetyl-CoA + Propanoyl-CoA  (cytosol)
   Genes: NBO_511g0002-t26_1-p1

2. 2-oxoisovalerate dehydrogenase (acylating; 4-methyl-2-oxopentaoate) (OIVD1r), EC 1.2.1.25
   4-Methyl-2-oxopentanoate + CoA + NAD+ -> CO2 + Isovaleryl-CoA + NADH  (cytosol)
   Genes: (NBO_32g0044-t26_1-p1 and NBO_55g0005-t26_1-p1) or NBO_32g0044-t26_1-p1

3. 2-oxoisovalerate dehydrogenase (acylating; 3-methyl-2-oxobutanoate) (OIVD2), EC 1.2.1.25
   3-Methyl-2-oxobutanoate + CoA + NAD+ -> CO2 + Isobutyryl-CoA + NADH  (cytosol)
   Genes: (NBO_32g0044-t26_1-p1 and NBO_55g0005-t26_1-p1) or NBO_32g0044-t26_1-p1

4. 2-oxoisovalerate dehydrogenase (acylating; 3-methyl-2-oxopentanoate) (OIVD3), EC 1.2.1.25
   (S)-3-Methyl-2-oxopentanoate + CoA + NAD+ -> 2-Methylbutanoyl-CoA + CO2 + NADH  (cytosol)
   Genes: (NBO_32g0044-t26_1-p1 and NBO_55g0005-t26_1-p1) or NBO_32g0044-t26_1-p1